One subsystem of lane122s000523_bin.1.p (franciscozorrilla/soil_auxo), a genome-scale metabolic model of an organism or community that the file does not name: 8 reactions and 9 genes.
The model file names no subsystems; reactions are grouped by the subsystem or pathway that their identifiers have in BiGG, VMH, KEGG or MetaCyc, so a group may be only a fragment of its pathway.

1. Agmatine deaminase, EC 3.5.3.12
   Agmatine + H2O → N-Carbamoylputrescine + Ammonium  (cytosol)

2. N-carbamoylputrescine amidohydrolase
   N-Carbamoylputrescine + 2 H2O + H+ → Bicarbonate + Ammonium + Putrescine  (cytosol)
   Genes: NODE_4_length_342622_cov_117_490184_155

3. Allantoinase, EC 3.5.2.5
   Allantoin + H2O → Allantoate + H+  (cytosol)
   Genes: NODE_3_length_344216_cov_124_715987_213 or NODE_8_length_198552_cov_127_320247_49

4. Glycine cleavage system, cytosol, EC 1.4.4.2, 1.8.1.4, 2.1.2.10
   CO2 + 5,10-Methylenetetrahydrofolate + NADH + Ammonium → Glycine + NAD+ + 5,6,7,8-Tetrahydrofolate  (cytosol)
   Genes: NODE_65_length_18212_cov_124_003805_8

5. Nitrate reductase (Ubiquinol-8)
   Nitrate [periplasm] + Ubiquinol-8 [cytosol] → H2O [periplasm] + Nitrite [periplasm] + Ubiquinone-8 [cytosol]
   Genes: NODE_96_length_4617_cov_215_227313_1 and NODE_96_length_4617_cov_215_227313_2 and NODE_96_length_4617_cov_215_227313_3

6. Nitrate reductase (Menaquinol-8) (periplasm), EC 1.7.99.4
   Menaquinol 8 [cytosol] + Nitrate [periplasm] → H2O [periplasm] + Menaquinone 8 [cytosol] + Nitrite [periplasm]
   Genes: NODE_96_length_4617_cov_215_227313_1 and NODE_96_length_4617_cov_215_227313_2 and NODE_96_length_4617_cov_215_227313_3

7. Nitrate reductase (Cytochrome c) periplasmic
   2 Ferrocytochrome C [cytosol] + 4 H+ [cytosol] + Nitrate [cytosol] → 2 Ferricytochrome c [cytosol] + H2O [cytosol] + 2 H+ [periplasm] + Nitrite [cytosol]
   Genes: NODE_9_length_195667_cov_128_970494_101

8. Ureidoglycolate hydrolase, EC 3.5.1.116, 3.5.3.19
   H2O + 2 H+ + (-)-Ureidoglycolate → CO2 + Glyoxylate + 2 Ammonium  (cytosol)
   Genes: NODE_7_length_273021_cov_101_809884_249

Genes: NODE_3_length_344216_cov_124_715987_213, NODE_8_length_198552_cov_127_320247_49, NODE_4_length_342622_cov_117_490184_155, NODE_65_length_18212_cov_124_003805_8, NODE_96_length_4617_cov_215_227313_1, NODE_96_length_4617_cov_215_227313_2, NODE_96_length_4617_cov_215_227313_3, NODE_9_length_195667_cov_128_970494_101, NODE_7_length_273021_cov_101_809884_249

Subsystem: Nitrogen metabolism